A KEGG organism pathway
Organism: Escherichia coli O157:H7 EC4115 (EHEC) (Prokaryotes > Bacteria > Enterobacteria > Escherichia)
Genes are placed on KEGG's reference pathway by orthology. The organism may not use every step.

Reactions:
* sn-Glycerol 3-phosphate => 1-Acyl-sn-glycerol 3-phosphate. sn-Glycerol 3-phosphate + Acyl-CoA <=> 1-Acyl-sn-glycerol 3-phosphate + CoA (R00851, EC 2.3.1.15). Catalysed by glycerol-3-phosphate O-acyltransferase: plsB (ECH74115_5522).
* 1-Acyl-sn-glycerol 3-phosphate => Phosphatidate. Phosphatidate + CoA <=> 1-Acyl-sn-glycerol 3-phosphate + Acyl-CoA (R02241, EC 2.3.1.51). Catalysed by 1-acyl-sn-glycerol-3-phosphate acyltransferase: plsC (ECH74115_4329).
* Glycerol => sn-Glycerol 3-phosphate. ATP + Glycerol <=> ADP + sn-Glycerol 3-phosphate (R00847, EC 2.7.1.30). Catalysed by glycerol kinase: glpK (ECH74115_5381).
* Acyl phosphate + sn-Glycerol 3-phosphate => 1-Acyl-sn-glycerol 3-phosphate. Acyl phosphate + sn-Glycerol 3-phosphate <=> 1-Acyl-sn-glycerol 3-phosphate + Orthophosphate (R12241, EC 2.3.1.275). Catalysed by acyl phosphate:glycerol-3-phosphate acyltransferase: ECH74115_4371.
* 1,2-Diacyl-sn-glycerol => Phosphatidate. ATP + 1,2-Diacyl-sn-glycerol <=> ADP + Phosphatidate (R02240, EC 2.7.1.107). Catalysed by diacylglycerol kinase (ATP): dgkA (ECH74115_5523), ECH74115_1317.
* Digalactosyl-diacylglycerol => 1,2-Diacyl-3-beta-D-galactosyl-sn-glycerol. Digalactosyl-diacylglycerol + H2O <=> 1,2-Diacyl-3-beta-D-galactosyl-sn-glycerol + D-Galactose (R04470, EC 3.2.1.22). Catalysed by alpha-galactosidase: melA (ECH74115_5633).
* Glycerol <=> Glycerone. Glycerol + NAD+ <=> Glycerone + NADH + H+ (R01034, EC 1.1.1.6). Catalysed by glycerol dehydrogenase: gldA (ECH74115_5406).
* D-Glycerate => 2-Phospho-D-glycerate. D-Glycerate + ATP <=> 2-Phospho-D-glycerate + ADP (R08572, EC 2.7.1.165). Catalysed by glycerate 2-kinase: garK (ECH74115_4436), ECH74115_0615.
* Glycerol <=> D-Glyceraldehyde. Glycerol + NADP+ <=> D-Glyceraldehyde + NADPH + H+ (R01041, EC 1.1.1.2). Catalysed by alcohol dehydrogenase (NADP+): ECH74115_0396.
* Acyl-[acyl-carrier protein] => Acyl phosphate. Acyl-[acyl-carrier protein] + Orthophosphate <=> Acyl phosphate + Acyl-carrier protein (R12240, EC 2.3.1.274). Catalysed by phosphate acyltransferase: plsX (ECH74115_1469).

The pathway described above: Glycerolipid metabolism - Escherichia coli O157:H7 EC4115 (EHEC)
KEGG pathway ecf00561
Class: Metabolism > Lipid metabolism
